Lysine biosynthesis in an organism or community that the file does not name
Subsystem of bin69.mdl (vicru93/Community-scale-metabolic-modelling-in-AD), a genome-scale metabolic model of an organism or community that the file does not name. It holds 7 reactions and 8 genes.
The model file names no subsystems; reactions are grouped by the subsystem or pathway that their identifiers have in BiGG, VMH, KEGG or MetaCyc, so a group may be only a fragment of its pathway.

1. meso-2,6-diaminoheptanedioate carboxy-lyase (L-lysine-forming) (rxn00313_c0), EC 4.1.1.20
   H+ + meso-2,6-Diaminopimelate -> CO2 + L-Lysine  (cytosol)
   Genes: bin69.fa_assembly.RAST.CDS.449_mRNA and bin69.fa_assembly.RAST.CDS.449

2. LL-2,6-diaminoheptanedioate:2-oxoglutarate aminotransferase (rxn07441_c0), EC 2.6.1.83
   2-Oxoglutarate + LL-2,6-Diaminopimelate -> H2O + L-Glutamate + H+ + tetrahydrodipicolinate  (cytosol)
   Genes: bin69.fa_assembly.RAST.CDS.1592_mRNA and bin69.fa_assembly.RAST.CDS.1592

3. L-aspartate-4-semialdehyde hydro-lyase [adding pyruvate and cyclizing; (2S,4S)-4-hydroxy-2,3,4,5-tetrahydrodipicolinate-forming] (rxn40037_c0), EC 4.3.3.7
   Pyruvate + L-Aspartate4-semialdehyde -> H2O + H+ + (2S,4S)-4-Hydroxy-2,3,4,5-tetrahydrodipicolinate  (cytosol)
   Genes: bin69.fa_assembly.RAST.CDS.451 and bin69.fa_assembly.RAST.CDS.451_mRNA

4. rxn03012 (rxn03012_c0), EC 3.5.99.-
   L-2-Amino-6-oxopimelate -> H2O + H+ + tetrahydrodipicolinate  (cytosol)

5. UDP-N-acetylmuramoyl-L-alanyl-D-glutamate:(L)-meso-2,6-diaminoheptanedioate gamma-ligase (ADP-forming) (rxn02011_c0), EC 6.3.2.13
   ATP + meso-2,6-Diaminopimelate + UDP-N-acetylmuramoyl-L-alanyl-D-glutamate -> ADP + Phosphate + H+ + UDP-N-acetylmuramoyl-L-alanyl-D-gamma-glutamyl-meso-2-6-diaminopimelate  (cytosol)

6. UDP-N-acetylmuramoyl-L-alanyl-D-glutamyl-meso-2,6-diaminoheptanedioate:D-alanyl-D-alanine ligase(ADP-forming) (rxn03164_c0), EC 6.3.2.15, 6.3.2.10
   ATP + Ala-Ala + UDP-N-acetylmuramoyl-L-alanyl-D-gamma-glutamyl-meso-2-6-diaminopimelate -> ADP + Phosphate + H+ + UDP-N-acetylmuramoyl-L-alanyl-D-glutamyl-6-carboxy-L-lysyl-D-alanyl- D-alanine  (cytosol)
   Genes: bin69.fa_assembly.RAST.CDS.1034_mRNA and bin69.fa_assembly.RAST.CDS.1034

7. 2,3,4,5-Tetrahydrodipicolinate:NADP+ oxidoreductase (rxn02929_c0), EC 1.3.1.26
   NADPH + H+ + Dihydrodipicolinate -> NADP + tetrahydrodipicolinate  (cytosol)